Limonene and pinene degradation in an organism or community that the file does not name
Subsystem of KEGGMatrix (TheMEMOLab/SalmonMicrobialGenomeAtlas_SMGA), a genome-scale metabolic model of an organism or community that the file does not name. It holds 62 reactions.
The model file names no subsystems; reactions are grouped by the subsystem or pathway that their identifiers have in BiGG, VMH, KEGG or MetaCyc, so a group may be only a fragment of its pathway.

1. Perillyl-alcohol:NAD+ oxidoreductase (R03945)
   NAD+ + Perillyl alcohol <=> H+ + NADH + Perillyl aldehyde  (cytosol)

2. Aldehyde:NAD+ oxidoreductase (R06366)
   H2O + NAD+ + Perillyl aldehyde <=> H+ + NADH + Perillic acid  (cytosol)

3. perillic acid:CoA ligase (ADP-forming) (R06367)
   ATP C10H12N5O13P3 + CoA + Perillic acid <=> H2O + Phosphate + ADP C10H12N5O10P2 + Perillyl-CoA  (cytosol)

4. perillic acid:CoA ligase (AMP-forming) (R06368)
   ATP C10H12N5O13P3 + CoA + Perillic acid <=> H2O + Diphosphate + AMP C10H12N5O7P + Perillyl-CoA  (cytosol)

5. 2-hydroxy-4-isopropenylcyclohexane-1-carboxyl-CoA hydro-lyase (R06369)
   H2O + Perillyl-CoA <=> 2-Hydroxy-4-isopropenylcyclohexane-1-carboxyl-CoA  (cytosol)

6. rxn07103 (R06370)
   A + 2-Hydroxy-4-isopropenylcyclohexane-1-carboxyl-CoA <=> AH2 + 4-Isopropenyl-2-oxy-cyclohexanecarboxyl-CoA  (cytosol)

7. Carvone reductase (R06372)
   AH2 + (+)-(4S)-carvone <=> A + (1R,4S)-Iso-dihydrocarvone  (cytosol)

8. rxn07104 (R06373)
   AH2 + Carvol <=> A + (1R,4R)-Dihydrocarvone  (cytosol)

9. alpha-Pinene dehydrogenase (R06401)
   AH2 + (+-)-2-pinene <=> H2O + A + Myrtenol  (cytosol)

10. Myrtenol dehydrogenase (R06402)
   O2 + A + Myrtenol <=> 2 H2O + AH2 + Myrtenal  (cytosol)

11. Myrtenal dehydrogenase (R06403)
   H2O + A + Myrtenal <=> AH2 + Myrtenic acid  (cytosol)

12. rxn04242 (R06376)
   NAD+ + (1R,2R,4R)-Dihydrocarveol <=> H+ + NADH + (1R,4R)-Dihydrocarvone  (cytosol)

13. rxn04244 (R06378)
   NAD+ + (1R,2S,4R)-Neo-dihydrocarveol <=> H+ + NADH + (1R,4R)-Dihydrocarvone  (cytosol)

14. rxn04246 (R06380)
   (1R,4R)-Dihydrocarvone <=> (1S,4R)-Iso-dihydrocarvone  (cytosol)

15. rxn04248 (R06382)
   NAD+ + (1S,2S,4R)-Iso-dihydrocarveol <=> H+ + NADH + (1S,4R)-Iso-dihydrocarvone  (cytosol)

16. rxn04250 (R06384)
   NAD+ + (1S,2R,4R)-Neoiso-dihydrocarveol <=> H+ + NADH + (1S,4R)-Iso-dihydrocarvone  (cytosol)

17. rxn04254 (R06388)
   O2 + H+ + NADPH + (1S,4R)-Iso-dihydrocarvone <=> H2O + NADP+ + (3S,6R)-6-Isopropenyl-3-methyl-2-oxo-oxepanone  (cytosol)

18. rxn04257 (R06391)
   H2O + (3S,6R)-6-Isopropenyl-3-methyl-2-oxo-oxepanone <=> (5R)-6-Hydroxy-5-isopropenyl-2-methylhexanoate  (cytosol)

19. rxn04252 (R06386)
   O2 + H+ + NADPH + (1R,4R)-Dihydrocarvone <=> H2O + NADP+ + (4R,7R)-4-Isopropenyl-7-methyl-2-oxo-oxepanone  (cytosol)

20. rxn04256 (R06390)
   H2O + (4R,7R)-4-Isopropenyl-7-methyl-2-oxo-oxepanone <=> (3R)-6-Hydroxy-3-isopropenyl-heptanoate  (cytosol)

21. rxn04260 (R06394)
   (3R)-6-Hydroxy-3-isopropenyl-heptanoate <=> (3R)-3-Isopropenyl-6-oxoheptanoate  (cytosol)

22. (3R)-3-isopropenyl-6-oxoheptanoate:CoA ligase (ADP-forming) (R06396)
   ATP C10H12N5O13P3 + CoA + (3R)-3-Isopropenyl-6-oxoheptanoate <=> H2O + Phosphate + ADP C10H12N5O10P2 + (3R)-3-Isopropenyl-6-oxoheptanoyl-CoA  (cytosol)

23. (3R)-3-isopropenyl-6-oxoheptanoate:CoA ligase (AMP-forming) (R06515)
   ATP C10H12N5O13P3 + CoA + (3R)-3-Isopropenyl-6-oxoheptanoate <=> H2O + Diphosphate + AMP C10H12N5O7P + (3R)-3-Isopropenyl-6-oxoheptanoyl-CoA  (cytosol)

24. R09392
   (4R)-7-Hydroxy-4-isopropenyl-7-methyl-2-oxo-oxepanone <=> (3R)-3-Isopropenyl-6-oxoheptanoate  (cytosol)

25. rxn04243 (R06377)
   NAD+ + (1R,2R,4S)-Iso-dihydrocarveol <=> H+ + NADH + (1R,4S)-Iso-dihydrocarvone  (cytosol)

26. rxn04245 (R06379)
   NAD+ + (1R,2S,4S)- Neoiso-dihydrocarveol <=> H+ + NADH + (1R,4S)-Iso-dihydrocarvone  (cytosol)

27. rxn04247 (R06381)
   (1R,4S)-Iso-dihydrocarvone <=> (1S,4S)-Dihydrocarvone  (cytosol)

28. rxn04249 (R06383)
   NAD+ + (1S,2S,4S)-Dihydrocarveol <=> H+ + NADH + (1S,4S)-Dihydrocarvone  (cytosol)

29. rxn04251 (R06385)
   NAD+ + (1S,2R,4S)-Neo-dihydrocarveol <=> H+ + NADH + (1S,4S)-Dihydrocarvone  (cytosol)

30. rxn04255 (R06389)
   O2 + H+ + NADPH + (1S,4S)-Dihydrocarvone <=> H2O + NADP+ + (3S,6S)-6-Isopropenyl-3-methyl-2-oxo-oxepanone  (cytosol)

31. rxn04259 (R06393)
   H2O + (3S,6S)-6-Isopropenyl-3-methyl-2-oxo-oxepanone <=> (5S)-6-Hydroxy-5-isopropenyl-2-methylhexanoate  (cytosol)

32. rxn04253 (R06387)
   O2 + H+ + NADPH + (1R,4S)-Iso-dihydrocarvone <=> H2O + NADP+ + (4S,7R)-4-Isopropenyl-7-methyl-2-oxo-oxepanone  (cytosol)

33. 4-isopropenyl-7-methyloxepan-2-one lactonohydrolase (R06392)
   H2O + (4S,7R)-4-Isopropenyl-7-methyl-2-oxo-oxepanone <=> (3S)-6-Hydroxy-3-isopropenyl-heptanoate  (cytosol)

34. rxn04261 (R06395)
   (3S)-6-Hydroxy-3-isopropenyl-heptanoate <=> (3S)-3-Isopropenyl-6-oxoheptanoate  (cytosol)

35. rxn04263 (R06397)
   (3S)-3-Isopropenyl-6-oxoheptanoate <=> (3S)-3-Isopropenyl-6-oxoheptanoyl-CoA  (cytosol)

36. R09391
   (3S,6S)-3-isopropenyl-4-hydroxy-hexano-6-lactone <=> (3S)-3-Isopropenyl-6-oxoheptanoate  (cytosol)

37. rxn04238 (R06371)
   H2O + 4-Isopropenyl-2-oxy-cyclohexanecarboxyl-CoA <=> 3-Isopropenylpimelyl-CoA  (cytosol)

38. rxn04240 (R06374)
   (4R,6R)-cis-Carveol <=> Carvol  (cytosol)

39. rxn04241 (R06375)
   (4S,6S)-cis-Carveol <=> (+)-(4S)-carvone  (cytosol)

40. (+)-limonene,NADH:oxygen oxidoreductase (R06398)
   O2 + H+ + NADH + (+)-Limonene <=> H2O + NAD+ + Limonene oxide  (cytosol)

41. limonene-1,2-epoxide hydrolase (R05784)
   H2O + Limonene oxide <=> Limonene-1,2-diol  (cytosol)

42. limonene-1,2-diol:(acceptor) 2-oxidoreductase (R06399)
   NAD+ + Limonene-1,2-diol <=> H+ + NADH + (1S,4R)-1-Hydroxy-2-oxolimonene  (cytosol)

43. (1S,4R)-1-hydroxy-2-oxolimonene, NADPH:oxygen oxidoreductase (R06400)
   O2 + H+ + NADPH + (1S,4R)-1-Hydroxy-2-oxolimonene <=> H2O + NADP+ + (4R)-7-Hydroxy-4-isopropenyl-7-methyl-2-oxo-oxepanone  (cytosol)

44. limonene,NADPH:oxygen oxidoreductase (R09393)
   O2 + H+ + NADPH + (+)-Limonene <=> H2O + NADP+ + Limonene oxide  (cytosol)

45. alpha-Pinene monooxygenase (R06404)
   2 e- + O2 + 2 H+ + (+-)-2-pinene <=> H2O + Pinocarveol  (cytosol)

46. Pinocarveol dehydrogenase (R06405)
   Pinocarveol <=> H+ + Pinocarvone  (cytosol)

47. alpha-Pinene monooxygenase (R06406)
   O2 + H+ + NADH + (+-)-2-pinene <=> H2O + NAD+ + Alpha-Pinene-oxide  (cytosol)

48. alpha-Pinene-oxide lyase (decyclizing) (R04040)
   Alpha-Pinene-oxide <=> cis-2-Methyl-5-isopropylhexa-2,5-dienal  (cytosol)

49. cis-2-Methyl-5-isopropylhexa-2,5-dienal dehydrogenase (R06407)
   H2O + NAD+ + cis-2-Methyl-5-isopropylhexa-2,5-dienal <=> H+ + NADH + cis-2-Methyl-5-isopropylhexa-2,5-dienoic acid  (cytosol)

50. cis-2-Methyl-5-isopropylhexa-2,5-dienoate-CoA ligase (R06409)
   ATP C10H12N5O13P3 + CoA + cis-2-Methyl-5-isopropylhexa-2,5-dienoic acid <=> Diphosphate + AMP C10H12N5O7P + Cis-2-Methyl-5-isopropylhexa-2,5-dienoyl-CoA  (cytosol)

51. cis-2-Methyl-5-isopropylhexa-2,5-dienoyl-CoA hydro-lyase (R06411)
   H2O + Cis-2-Methyl-5-isopropylhexa-2,5-dienoyl-CoA <=> 3-Hydroxy-2,6-dimethyl-5-methylene-heptanoyl-CoA  (cytosol)

52. trans-2-Methyl-5-isopropylhexa-2,5-dienoyl-CoA hydro-lyase (R06412)
   H2O + Trans-2-Methyl-5-isopropylhexa-2,5-dienoyl-CoA <=> 3-Hydroxy-2,6-dimethyl-5-methylene-heptanoyl-CoA  (cytosol)

53. 3-Hydroxy-2,6-dimethyl-5-methylene-heptanoyl-CoA dehydrogenase (R06413)
   NAD+ + 3-Hydroxy-2,6-dimethyl-5-methylene-heptanoyl-CoA <=> H+ + NADH + 2,6-Dimethyl-5-methylene-3-oxo-heptanoyl-CoA  (cytosol)

54. 2,6-Dimethyl-5-methylene-3-oxo-heptanoyl-CoA C-acetyltransferase (R06414)
   CoA + 2,6-Dimethyl-5-methylene-3-oxo-heptanoyl-CoA <=> Propanoyl-CoA + 3-Isopropylbut-3-enoyl-CoA  (cytosol)

55. 3-Isopropylbut-3-enoyl-CoA thioesterase (R06415)
   H2O + 3-Isopropylbut-3-enoyl-CoA <=> CoA + 3-Isopropylbut-3-enoic acid  (cytosol)

56. trans-2-Methyl-5-isopropylhexa-2,5-dienal dehydrogenase (R06408)
   H2O + NAD+ + trans-2-Methyl-5-isopropylhexa-2,5-dienal <=> H+ + NADH + trans-2-Methyl-5-isopropylhexa-2,5-dienoic acid  (cytosol)

57. trans-2-Methyl-5-isopropylhexa-2,5-dienoate-CoA ligase (R06410)
   ATP C10H12N5O13P3 + CoA + trans-2-Methyl-5-isopropylhexa-2,5-dienoic acid <=> Diphosphate + AMP C10H12N5O7P + Trans-2-Methyl-5-isopropylhexa-2,5-dienoyl-CoA  (cytosol)

58. (S)-limonene,NADH:oxygen oxidoreductase (R09385)
   O2 + H+ + NADH + Limonene <=> H2O + NAD+ + (4S)-Limonene-1,2-epoxide  (cytosol)

59. limonene-1,2-epoxide hydrolase (R09387)
   H2O + (4S)-Limonene-1,2-epoxide <=> (1R,2R,4S)-1-methyl-4-(prop-1-en-2-yl)cyclohexane-1,2-diol  (cytosol)

60. (1R,2R,4S)-menth-8-ene-1,2-diol:NAD+ 2-oxidoreductase (R09388)
   NAD+ + (1R,2R,4S)-1-methyl-4-(prop-1-en-2-yl)cyclohexane-1,2-diol <=> H+ + NADH + (1R,4S)-1-Hydroxy-2-oxolimonene  (cytosol)

61. (1R,4S)-1-hydroxymenth-8-en-2-one,NADPH:oxygen oxidoreductase (R09390)
   O2 + H+ + NADPH + (1R,4S)-1-Hydroxy-2-oxolimonene <=> H2O + NADP+ + (3S,6S)-3-isopropenyl-4-hydroxy-hexano-6-lactone  (cytosol)

62. (S)-limonene,NADPH:oxygen oxidoreductase (R09389)
   O2 + H+ + NADPH + Limonene <=> H2O + NADP+ + (4S)-Limonene-1,2-epoxide  (cytosol)